Colanic Acid Building Blocks Biosynthesis (SMP0448624)

Organism: Helicobacter bilis ATCC 43879
Category: Metabolite Pathway / Metabolic
Propagated by homology from SMP0000967

Description
The colonic acid building blocks biosynthesis starts with a Beta-D-Glucose undergoing a transport reaction mediated by a glucose PTS permease. The permease phosphorylates the Beta-D-Glucose, producing a Beta-D-Glucose 6-phosphate. This compound can either change to an Alpha-D-Glucose 6-phosphate spontaneously or into a fructose 6-phosphate through a glucose-6-phosphate isomerase. The latter compound can also be present in E.coli through the interaction of D-fructose and a mannose PTS permease which phosphorylate the D-fructose. Fructose 6-phosphate interacts in a reversible reaction with mannose-6-phosphate isomerase in order to produce a Alpha-D-mannose 6-phosphate. This compound can also be present in E.coli through the interaction of Alpha-D-mannose and a mannose PTS permease which phosphorylates the alpha-D-mannose. Alpha-D-mannose 6-phosphate interacts in a reversible reaction with a phosphomannomutase to produce a alpha-D-mannose 1-phosphate. This compound in turn with a hydrogen ion and gtp undergoes a reaction with a mannose-1-phosphate guanylyltransferase, releasing a pyrophosphate and producing a guanosine diphosphate mannose. Guanosine diphosphate mannose interacts with gdp-mannose 4,6-dehydratase releasing a water, and gdp-4-dehydro-6-deoxy-D-mannose. This compound in turn with hydrogen ion and NADPH interact with GDP-L-fucose synthase releasing NADP and producing a GDP-L-fucose. The Alpha-D-Glucose 6-phosphate interacts in a reversible reaction with phosphoglucomutase-1 to produce a alpha-D-glucose 1-phosphate. This in turn with UTP and hydrogen ion interact with UTP--glucose-1-phosphate uridyleltransferase releasing a pyrophosphate and UDP-glucose. UDP-glucose can either interact with galactose-1-phosphate uridylyltransferase to produce a UDP-galactose or in turn with NAD and water interact with UDP-glucose 6-dehydrogenase releasing a NADH and a hydrogen ion and producing a UDP-glucuronate. GDP-L-fucose, UDP-glucose, UDP-galactose and UDP-glucuronate are sugars that need to be activated in the form of nucleotide sugar prior to their assembly into colanic acid, also known as M antigen. Colanic acid is an extracellular polysaccharide which has been linked to a cluster of 19 genes(wca).